A KEGG organism pathway
Organism: Danaus plexippus (monarch butterfly) (Eukaryotes > Animals > Insects > Lepidoptera)
The steps and any description are KEGG's general ones. This genome's genes are matched to them by orthology.

[Reaction sequence 1]
1. Oxaloacetate + Acetyl-CoA => Citrate. Citrate + CoA <=> Acetyl-CoA + H2O + Oxaloacetate (R00351, EC 2.3.3.1). Catalysed by citrate synthase: KGM_200904.
2. Citrate => Isocitrate. Citrate <=> cis-Aconitate + H2O (R01325, EC 4.2.1.3). Catalysed by aconitate hydratase: KGM_200504B, KGM_210806A, KGM_210806B. Then: Isocitrate <=> cis-Aconitate + H2O (R01900, EC 4.2.1.3). Catalysed by aconitate hydratase: KGM_200504B, KGM_210806A, KGM_210806B. Alternatively: Citrate <=> Isocitrate (R01324, EC 4.2.1.3). Catalysed by aconitate hydratase: KGM_200504B, KGM_210806A, KGM_210806B.
3. Isocitrate => 2-Oxoglutarate. Isocitrate + NADP+ <=> Oxalosuccinate + NADPH + H+ (R01899, EC 1.1.1.42). Catalysed by isocitrate dehydrogenase: KGM_204316, KGM_212995. Then: Oxalosuccinate <=> 2-Oxoglutarate + CO2 (R00268, EC 1.1.1.42). Catalysed by isocitrate dehydrogenase: KGM_204316, KGM_212995. Alternatively: Isocitrate + NADP+ <=> 2-Oxoglutarate + CO2 + NADPH + H+ (R00267, EC 1.1.1.42). Catalysed by isocitrate dehydrogenase: KGM_204316, KGM_212995. Alternatively: Isocitrate + NAD+ <=> 2-Oxoglutarate + CO2 + NADH + H+ (R00709, EC 1.1.1.41). Catalysed by isocitrate dehydrogenase (NAD+): KGM_200448, KGM_201094, KGM_215558.

[Further reactions]
3-Methyl-2-oxobutanoic acid <=> L-Valine. L-Valine + 2-Oxoglutarate <=> 3-Methyl-2-oxobutanoic acid + L-Glutamate (R01214, EC 2.6.1.42). Catalysed by branched-chain amino acid aminotransferase: KGM_211865.
(S)-3-Methyl-2-oxopentanoic acid <=> L-Isoleucine. L-Isoleucine + 2-Oxoglutarate <=> (S)-3-Methyl-2-oxopentanoic acid + L-Glutamate (R02199, EC 2.6.1.42). Catalysed by branched-chain amino acid aminotransferase: KGM_211865.
N-Acetylornithine => L-Ornithine. N-Acetylornithine + H2O <=> Acetate + L-Ornithine (R00669, EC 3.5.1.14). Catalysed by aminoacylase: KGM_205806, KGM_209240A, KGM_213685.
2-Oxoglutarate <=> L-Glutamate. L-Alanine + 2-Oxoglutarate <=> Pyruvate + L-Glutamate (R00258, EC 2.6.1.2). Catalysed by alanine transaminase: KGM_201634, KGM_210346, KGM_210347, KGM_210350, KGM_212734.
Links 2-Oxoglutarate + L-Phenylalanine and L-Glutamate + Phenylpyruvate. L-Phenylalanine + 2-Oxoglutarate <=> Phenylpyruvate + L-Glutamate (R00694, EC 2.6.1.1). Catalysed by aspartate aminotransferase, cytoplasmic: KGM_202178; aspartate aminotransferase, mitochondrial: KGM_201323.
Links 2-Oxoglutarate + L-Tyrosine and L-Glutamate + 3-(4-Hydroxyphenyl)pyruvate. L-Tyrosine + 2-Oxoglutarate <=> 3-(4-Hydroxyphenyl)pyruvate + L-Glutamate (R00734, EC 2.6.1.1). Catalysed by aspartate aminotransferase, cytoplasmic: KGM_202178; aspartate aminotransferase, mitochondrial: KGM_201323.
2-Oxoglutarate => Succinyl-CoA. 2-Oxoglutarate + CoA + NAD+ <=> Succinyl-CoA + CO2 + NADH + H+ (R08549, EC 1.2.1.105). Catalysed by 2-oxoglutarate dehydrogenase E1 component: KGM_208941; dihydrolipoyl dehydrogenase: KGM_215921.
2-Oxoadipate => Glutaryl-CoA. 2-Oxoadipate + CoA + NAD+ <=> Glutaryl-CoA + CO2 + NADH + H+ (R01933, EC 1.2.1.-). Catalysed by dihydrolipoyl dehydrogenase: KGM_215921; 2-oxoadipate dehydrogenase E1 component: KGM_210696.
2-Oxoadipate <=> L-2-Aminoadipate. L-2-Aminoadipate + 2-Oxoglutarate <=> 2-Oxoadipate + L-Glutamate (R01939, EC 2.6.1.39). Catalysed by kynurenine/2-aminoadipate aminotransferase: KGM_212650, KGM_212651, KGM_212652.
Pyruvate => Acetyl-CoA. Pyruvate + CoA + NAD+ <=> Acetyl-CoA + CO2 + NADH + H+ (R00209, EC 1.2.1.104). Catalysed by pyruvate dehydrogenase E1 component subunit alpha: KGM_213237; pyruvate dehydrogenase E1 component subunit beta: KGM_211492; dihydrolipoyl dehydrogenase: KGM_215921; pyruvate dehydrogenase E2 component (dihydrolipoyllysine-residue acetyltransferase): KGM_200407.
3-Methyl-2-oxobutanoic acid => 2-Methylpropanoyl-CoA. 3-Methyl-2-oxobutanoic acid + CoA + NAD+ <=> 2-Methylpropanoyl-CoA + CO2 + NADH + H+ (R01210, EC 1.2.1.25). Catalysed by 2-oxoisovalerate dehydrogenase E1 component subunit alpha: KGM_209984; 2-oxoisovalerate dehydrogenase E1 component subunit beta: KGM_201038; dihydrolipoyl dehydrogenase: KGM_215921; 2-oxoisovalerate dehydrogenase E2 component (dihydrolipoyl transacylase): KGM_215598.
2-Oxobutanoate <=> (S)-2-Aminobutanoate. (S)-2-Aminobutanoate + 2-Oxoglutarate <=> 2-Oxobutanoate + L-Glutamate (R10991, EC 2.6.1.42). Catalysed by branched-chain amino acid aminotransferase: KGM_211865.
2-Oxobutanoate <=> (S)-2-Aminobutanoate. L-Alanine + 2-Oxobutanoate <=> Pyruvate + (S)-2-Aminobutanoate (R10992, EC 2.6.1.44). Catalysed by alanine-glyoxylate transaminase / (R)-3-amino-2-methylpropionate-pyruvate transaminase: KGM_210383.
(S)-3-Methyl-2-oxopentanoic acid => (S)-2-Methylbutanoyl-CoA. (S)-3-Methyl-2-oxopentanoic acid + CoA + NAD+ <=> (S)-2-Methylbutanoyl-CoA + CO2 + NADH + H+ (R03171, EC 1.2.1.25). Catalysed by 2-oxoisovalerate dehydrogenase E1 component subunit alpha: KGM_209984; 2-oxoisovalerate dehydrogenase E1 component subunit beta: KGM_201038; dihydrolipoyl dehydrogenase: KGM_215921; 2-oxoisovalerate dehydrogenase E2 component (dihydrolipoyl transacylase): KGM_215598.
Oxaloacetate <=> L-Aspartate. L-Aspartate + 2-Oxoglutarate <=> Oxaloacetate + L-Glutamate (R00355, EC 2.6.1.1). Catalysed by aspartate aminotransferase, cytoplasmic: KGM_202178; aspartate aminotransferase, mitochondrial: KGM_201323.
4-Methyl-2-oxopentanoate <=> L-Leucine. L-Leucine + 2-Oxoglutarate <=> 4-Methyl-2-oxopentanoate + L-Glutamate (R01090, EC 2.6.1.42). Catalysed by branched-chain amino acid aminotransferase: KGM_211865.
4-Methyl-2-oxopentanoate => 3-Methylbutanoyl-CoA. 4-Methyl-2-oxopentanoate + CoA + NAD+ <=> 3-Methylbutanoyl-CoA + CO2 + NADH + H+ (R01651, EC 1.2.1.25). Catalysed by 2-oxoisovalerate dehydrogenase E1 component subunit alpha: KGM_209984; 2-oxoisovalerate dehydrogenase E1 component subunit beta: KGM_201038; dihydrolipoyl dehydrogenase: KGM_215921; 2-oxoisovalerate dehydrogenase E2 component (dihydrolipoyl transacylase): KGM_215598.
L-Alanine <=> Pyruvate. L-Alanine + Glyoxylate <=> Pyruvate + Glycine (R00369, EC 2.6.1.44). Catalysed by alanine-glyoxylate transaminase / (R)-3-amino-2-methylpropionate-pyruvate transaminase: KGM_210383; alanine-glyoxylate transaminase / serine-glyoxylate transaminase / serine-pyruvate transaminase: KGM_201669.
Links 2-Oxo-5-methylthiopentanoic acid and Homomethionine. 2-Oxo-5-methylthiopentanoic acid + L-Amino acid <=> Homomethionine + 2-Oxo acid (R08622, EC 2.6.1.-). Catalysed by branched-chain amino acid aminotransferase: KGM_211865.
Links 2-Oxo-6-methylthiohexanoic acid and Dihomomethionine. 2-Oxo-6-methylthiohexanoic acid + L-Amino acid <=> Dihomomethionine + 2-Oxo acid (R08626, EC 2.6.1.-). Catalysed by branched-chain amino acid aminotransferase: KGM_211865.

This pathway is 2-Oxocarboxylic acid metabolism - Danaus plexippus (monarch butterfly).
KEGG pathway dpl01210
Class: Pathway map

2-Oxocarboxylic acids, also called 2-oxo acids and alpha-keto acids, are the most elementary set of metabolites that includes pyruvate (2-oxopropanoate), 2-oxobutanoate, oxaloacetate (2-oxosuccinate) and 2-oxoglutarate. This diagram illustrates the architecture of chain extension and modification reaction modules for 2-oxocarboxylic acids. The chain extension module RM001 is a tricarboxylic pathway where acetyl-CoA derived carbon is used to extend the chain length by one. The chain modification modules RM002 (including RM032) and RM033, together with a reductive amination step (RC00006 or RC00036), generate basic and branched-chain amino acids, respectively. The modification module RM030 is used in the biosynthesis of glucosinolates, a class of plant secondary metabolites, for conversion to oxime followed by addition of thio-glucose moiety. Furthermore, the chain extension from 2-oxoadipate to 2-oxosuberate is followed by coenzyme B biosynthesis in methonogenic archaea.

[Modules complete in this genome]
Citrate cycle, first carbon oxidation, oxaloacetate => 2-oxoglutarate (M00010)
Pyruvate oxidation, pyruvate => acetyl-CoA (M00307)

[Related pathways]
Citrate cycle (TCA cycle); Arginine biosynthesis; Alanine, aspartate and glutamate metabolism; Glycine, serine and threonine metabolism; Cysteine and methionine metabolism; Valine, leucine and isoleucine biosynthesis; Lysine degradation; Pyruvate metabolism; Propanoate metabolism
